AGORA2 Helicobacter pylori HP250AFiii: Peptide metabolism
Organism: Helicobacter pylori HP250AFiii
18 reactions and 3 genes.
Reactions are grouped by the subsystem they have in other AGORA2 strains.

1. Hydrolysis of L-alanyl-L-aspartate, EC 3.4.11.23
   L-alanyl-L-aspartate + H2O <=> L-alanine + L-aspartate  (cytoplasm)
   Genes: HMPREF1439_RS03895 or WP_001018132.1 or HMPREF1439_RS04965

2. Hydrolysis of L-alanyl-L-glutamine, EC 3.4.11.23
   L-alanyl-L-glutamine + H2O <=> L-alanine + L-glutamine  (cytoplasm)
   Genes: HMPREF1439_RS03895 or WP_001018132.1 or HMPREF1439_RS04965

3. Hydrolysis of L-alanyl-L-glutamate, EC 3.4.11.23
   L-alanyl-L-glutamate + H2O <=> L-alanine + L-glutamate  (cytoplasm)
   Genes: WP_001018132.1 or HMPREF1439_RS03895 or HMPREF1439_RS04965

4. Hydrolysis of L-alanylglycine, EC 3.4.11.23
   L-alanylglycine + H2O <=> L-alanine + Glycine  (cytoplasm)
   Genes: WP_001018132.1 or HMPREF1439_RS03895 or HMPREF1439_RS04965

5. Hydrolysis of L-alanyl-L-histidine, EC 3.4.11.23
   L-alanyl-L-histidine + H2O <=> L-alanine + L-histidine  (cytoplasm)
   Genes: WP_001018132.1 or HMPREF1439_RS03895 or HMPREF1439_RS04965

6. Hydrolysis of L-alanyl-L-leucine, EC 3.4.11.23
   L-alanyl-L-leucine + H2O <=> L-alanine + L-leucine  (cytoplasm)
   Genes: HMPREF1439_RS03895 or WP_001018132.1 or HMPREF1439_RS04965

7. Hydrolysis of L-alanyl-L-threonine, EC 3.4.11.23
   L-alanyl-L-threonine + H2O <=> L-alanine + L-threonine  (cytoplasm)
   Genes: WP_001018132.1 or HMPREF1439_RS03895 or HMPREF1439_RS04965

8. Hydrolysis of L-methionyl-L-alanine, EC 3.4.11.23
   H2O + L-methionyl-L-alanine <=> L-alanine + L-methionine  (cytoplasm)
   Genes: HMPREF1439_RS03895 or WP_001018132.1 or HMPREF1439_RS04965

9. Hydrolysis of Glycyl-L-methionine, EC 3.4.11.23
   Glycyl-L-methionine + H2O <=> Glycine + L-methionine  (cytoplasm)
   Genes: WP_001018132.1 or HMPREF1439_RS03895 or HMPREF1439_RS04965

10. Hydrolysis of Glycyl-L-asparagine, EC 3.4.11.23
   Glycyl-L-asparagine + H2O <=> L-asparagine + Glycine  (cytoplasm)
   Genes: HMPREF1439_RS03895 or WP_001018132.1 or HMPREF1439_RS04965

11. Hydrolysis of Glycyl-L-aspartate, EC 3.4.11.23
   Glycyl-L-aspartate + H2O <=> L-aspartate + Glycine  (cytoplasm)
   Genes: WP_001018132.1 or HMPREF1439_RS03895 or HMPREF1439_RS04965

12. Hydrolysis of Glycyl-L-glutamine, EC 3.4.11.23
   Glycyl-L-glutamine + H2O <=> L-glutamine + Glycine  (cytoplasm)
   Genes: WP_001018132.1 or HMPREF1439_RS03895 or HMPREF1439_RS04965

13. Hydrolysis of Glycyl-L-glutamate, EC 3.4.11.23
   Glycyl-L-glutamate + H2O <=> L-glutamate + Glycine  (cytoplasm)
   Genes: HMPREF1439_RS03895 or WP_001018132.1 or HMPREF1439_RS04965

14. Hydrolysis of Glycylleucine, EC 3.4.11.2
   Glycylleucine + H2O <=> Glycine + L-leucine  (cytoplasm)
   Genes: WP_001018132.1 or HMPREF1439_RS03895 or HMPREF1439_RS04965

15. Hydrolysis of Glycylphenylalanine, EC 3.4.11.2
   Glycylphenylalanine + H2O <=> Glycine + L-phenylalanine  (cytoplasm)
   Genes: WP_001018132.1 or HMPREF1439_RS03895 or HMPREF1439_RS04965

16. Hydrolysis of Prolylglycine, EC 3.4.13.18
   Glycylproline + H2O <=> Glycine + L-proline  (cytoplasm)
   Genes: WP_001018132.1 or HMPREF1439_RS03895 or HMPREF1439_RS04965

17. Hydrolysis of Glycyl-L-tyrosine, EC 3.4.11.23
   Glycyl-L-tyrosine + H2O <=> Glycine + L-tyrosine  (cytoplasm)
   Genes: HMPREF1439_RS03895 or WP_001018132.1 or HMPREF1439_RS04965

18. Gly-Cys aminopeptidase
   Gly-Cys + H2O => L-cysteine + Glycine  (cytoplasm)
   Genes: WP_001018132.1 or HMPREF1439_RS03895 or HMPREF1439_RS04965